One subsystem of 1261637.0 (lanl/friendlyNets), a genome-scale metabolic model of Anaerostipes sp. 992a: 33 reactions and 22 genes.
The model file names no subsystems; reactions are grouped by the subsystem or pathway that their identifiers have in BiGG, VMH, KEGG or MetaCyc, so a group may be only a fragment of its pathway.

1. ATP:cob(I)yrinic acid-a,c-diamide Cobeta-adenosyltransferase, EC 2.5.1.17
   Cob(I)yrinate diamide + ATP + H+ => Triphosphate + Adenosyl cobyrinate diamide  (cytosol)
   Genes: WP_075670321.1 or WP_242946148.1

2. 5-aminolevulinate hydro-lyase (adding 5-aminolevulinate and cyclizing; porphobilinogen-forming), EC 4.2.1.24
   2 5-Aminolevulinate => 2 H2O + H+ + Porphobilinogen  (cytosol)
   Genes: WP_075670527.1

3. porphobilinogen:(4-[2-carboxyethyl]-3-[carboxymethyl]pyrrol-2-yl)methyltransferase (hydrolysing), EC 2.5.1.61, 4.3.1.8
   4 Porphobilinogen + H2O => Hydroxymethylbilane + 4 NH3  (cytosol)
   Genes: WP_075671787.1

4. Hydroxymethylbilane hydro-lyase(cyclizing), EC 4.2.1.75
   Hydroxymethylbilane => UroporphyrinogenIII + H2O  (cytosol)

5. S-Adenosyl-L-methionine:uroporphyrin-III C-methyltransferase, EC 2.1.1.107
   2 S-Adenosyl-L-methionine + UroporphyrinogenIII => 2 S-Adenosyl-homocysteine + H+ + Precorrin 2  (cytosol)

6. cobalt-precorrin-4 methyltransferase, EC 2.1.1.133
   S-Adenosyl-L-methionine + Cobalt-precorrin 4 <=> S-Adenosyl-homocysteine + Cobalt-precorrin 5 + H+  (cytosol)
   Genes: WP_075670571.1

7. S-Adenosyl-L-methionine:precorrin-4 C20-methyltransferase, EC 2.1.1.130
   Precorrin 2 + S-Adenosyl-L-methionine <=> Precorrin 3A + S-Adenosyl-homocysteine + H+  (cytosol)
   Genes: WP_075670551.1

8. S-adenosyl-L-methionine:cobalt-precorrin-5B (C1)-methyltransferase, EC 2.1.1.195
   S-Adenosyl-L-methionine + Cobalt-precorrin 5B <=> Cobalt-precorrin 6 + S-Adenosyl-homocysteine + H+  (cytosol)
   Genes: WP_075670559.1

9. precorrin-3B C17-methyltransferase, EC 2.1.1.131
   Cobalt-precorrin 3 + S-Adenosyl-L-methionine <=> S-Adenosyl-homocysteine + Cobalt-precorrin 4  (cytosol)
   Genes: WP_075670567.1

10. rxn07588, EC 2.1.1.-, 2.1.1.132
   Cobalt-precorrin 6B + S-Adenosyl-L-methionine <=> Cobalt-precorrin 7 + S-Adenosyl-homocysteine + H+  (cytosol)
   Genes: WP_075670557.1

11. cobalt-precorrin 5A acylhydrolase, EC 3.7.1.12
   H2O + Cobalt-precorrin 5 <=> Cobalt-precorrin 5B + Acetaldehyde  (cytosol)
   Genes: WP_075670595.1

12. S-Adenosyl-L-methionine:uroporphyrin-III C-methyltransferase, EC 1.3.1.76
   NAD + Precorrin 2 => NADH + 2 H+ + Sirohydrochlorin  (cytosol)

13. sirohydrochlorin cobalt-lyase, EC 4.99.1.3
   Co2+ + Sirohydrochlorin <=> Cobalt-precorrin 2 + 2 H+  (cytosol)
   Genes: WP_075670553.1

14. S-Adenosyl-L-methionine:uroporphyrin-III C-methyltransferase, EC 4.99.1.4
   Sirohydrochlorin + Fe2+ => 2 H+ + Siroheme  (cytosol)

15. L-threonine-O-3-phosphate carboxy-lyase, EC 4.1.1.81
   L-Threonine phosphate + H+ => CO2 + (R)-1-Aminopropan-2-yl phosphate  (cytosol)
   Genes: WP_075670537.1

16. adenosylcobyric acid:(R)-1-aminopropan-2-yl phosphate ligase, EC 6.3.1.10
   (R)-1-Aminopropan-2-yl phosphate + Adenosylcobyric acid + ATP => Adenosyl cobinamide phosphate + ADP + Phosphate + H+  (cytosol)
   Genes: WP_075670547.1

17. Adenosyl cobinamide phosphate guanyltransferase, EC 2.7.7.62
   GTP + Adenosyl cobinamide phosphate => Adenosylcobinamide-GDP + PPi + H+  (cytosol)
   Genes: WP_075669289.1

18. Adenosylcobalamin 5'-phosphate synthase, EC 2.7.8.26
   alpha-Ribazole + Adenosylcobinamide-GDP <=> Calomide + H+ + GMP  (cytosol)
   Genes: WP_075670565.1

19. (S)-4-Amino-5-oxopentanoate 4,5-aminomutase, EC 5.4.3.8
   5-Aminolevulinate <=> L-Glutamate1-semialdehyde  (cytosol)
   Genes: WP_075670573.1

20. L-glutamate-semialdehyde: NADP+ oxidoreductase(L-glutamyl-tRNA(Glu)-forming), EC 1.2.1.70
   NADPH + H+ + L-Glutamyl-tRNA-Glu <=> NADP + L-Glutamate1-semialdehyde + tRNA-Glu  (cytosol)
   Genes: WP_075670569.1

21. L-Glutamate:tRNA(Glu) ligase (AMP-forming), EC 6.1.1.17, 6.1.1.24
   tRNA-Glu + ATP + L-Glutamate => L-Glutamyl-tRNA-Glu + PPi + AMP + H+  (cytosol)
   Genes: WP_075669326.1

22. precorrin-8X methylmutase, EC 5.4.1.2, 5.4.99.60
   Cobalt-precorrin 8 + 2 H+ <=> Cobyrinate  (cytosol)
   Genes: WP_075670561.1

23. cobyrinate:L-glutamine amido-ligase (ADP-forming), EC 6.3.5.11
   2 H2O + 2 ATP + 2 L-Glutamine + Cobyrinate => Cob(II)yrinate diamide + 2 ADP + 2 Phosphate + 2 L-Glutamate + 2 H+  (cytosol)
   Genes: WP_075670549.1

24. S-Adenosyl-L-methionine:1-precorrin-6Y C5,15-methyltransferase (C-12-decarboxylating), EC 2.1.1.132
   Precorrin 6B + 2 S-Adenosyl-L-methionine => Precorrin 8 + CO2 + 2 S-Adenosyl-homocysteine + 2 H+  (cytosol)
   Genes: WP_075670557.1 or WP_075670557.1

25. ATP:cobinamide Cobeta-adenosyltransferase, EC 2.5.1.17
   Cobinamide + ATP + H+ => Triphosphate + Adenosyl cobinamide  (cytosol)
   Genes: WP_075670321.1 or WP_242946148.1

26. Adenosyl cobinamide kinase, EC 2.7.1.156
   Adenosyl cobinamide + ATP => ADP + H+ + Adenosyl cobinamide phosphate  (cytosol)
   Genes: WP_075669289.1

27. rxn04413, EC 2.7.1.156
   GTP + Adenosyl cobinamide => GDP + H+ + Adenosyl cobinamide phosphate  (cytosol)
   Genes: WP_075669289.1

28. ATP:cob(I)alamin Co-beta-adenosyltransferase, EC 2.5.1.17
   Cbl + ATP => Calomide + Triphosphate  (cytosol)
   Genes: WP_075670321.1 or WP_242946148.1

29. Nicotinate-nucleotide:dimethylbenzimidazole phospho-D-ribosyltransferase, EC 2.4.2.21
   Dimethylbenzimidazole + Nicotinate ribonucleotide <=> H+ + Niacin + alpha-Ribazole 5'-phosphate  (cytosol)
   Genes: WP_075670563.1

30. alpha-ribazole 5-phosphate phosphatase, EC 3.1.3.73
   alpha-Ribazole 5'-phosphate + H2O => alpha-Ribazole + Phosphate  (cytosol)
   Genes: WP_075670336.1

31. adenosylcobyric acid:(R)-1-aminopropan-2-ol ligase (ADP-forming), EC 6.3.1.10
   1-Aminopropan-2-ol + ATP + Adenosylcobyric acid => ADP + Phosphate + H+ + Adenosyl cobinamide  (cytosol)
   Genes: WP_075670547.1

32. Protoporphyrinogen-IX:oxygen oxidoreductase, EC 1.3.3.4
   3 O2 + 2 ProtoporphyrinogenIX => 6 H2O + 2 Protoporphyrin  (cytosol)

33. 7(1)-hydroxychlorophyll-a:NADP+ oxidoreductase, EC 1.1.1.294
   7(1)-Hydroxychlorophyll a + NADP => Chlorophyll b + NADPH + H+  (cytosol)

Genes: WP_075670571.1, WP_075670547.1, WP_075670551.1, WP_075671787.1, WP_075670321.1, WP_242946148.1, WP_075669326.1, WP_075670527.1, WP_075670537.1, WP_075669289.1, WP_075670573.1, WP_075670561.1, WP_075670595.1, WP_075670557.1, WP_075670553.1, WP_075670559.1, WP_075670336.1, WP_075670565.1, WP_075670549.1, WP_075670563.1, WP_075670567.1, WP_075670569.1

Subsystem: Porphyrin and chlorophyll metabolism